One carbon pool by folate in Latilactobacillus sakei
Subsystem of Latilactobacillus_sakei_ELA214391__testmultiplegenomes_RAST_fbamodel_SEED_model (TheMEMOLab/SalmonMicrobialGenomeAtlas_SMGA), a genome-scale metabolic model of Latilactobacillus sakei. It holds 9 reactions and 7 genes.
The model file names no subsystems; reactions are grouped by the subsystem or pathway that their identifiers have in BiGG, VMH, KEGG or MetaCyc, so a group may be only a fragment of its pathway.

reaction | equation | compartment | EC | gene rule | PMID
5,10-methylenetetrahydrofolate:NADP+ oxidoreductase | NADP + 5-10-Methylenetetrahydrofolate <=> NADPH + 5-10-Methenyltetrahydrofolate | cytosol_0 | 1.5.1.5 | Latilactobacillus_sakei_ELA214391__testmultiplegenomes.RAST.CDS.743 | -
5,10-Methenyltetrahydrofolate 5-hydrolase(decyclizing) | H2O + 5-10-Methenyltetrahydrofolate <=> H+ + 10-Formyltetrahydrofolate | cytosol_0 | 3.5.4.9 | Latilactobacillus_sakei_ELA214391__testmultiplegenomes.RAST.CDS.743 | -
rxn03005 | 2 H+ + Tetrahydrofolate + N-Formyl-GAR <=> H2O + 5-10-Methenyltetrahydrofolate + GAR | cytosol_0 | 2.1.2.2 | Latilactobacillus_sakei_ELA214391__testmultiplegenomes.RAST.CDS.729 | -
S Aminomethyldihydrolipoylprotein 6S tetrahydrofolate aminomethyltransferase ammonia forming | H2O + 5-10-Methenyltetrahydrofolate <=> H+ + 5-Formyltetrahydrofolate | cytosol_0 | 2.1.2.10 | Latilactobacillus_sakei_ELA214391__testmultiplegenomes.RAST.CDS.1189 | -
5-Formyltetrahydrofolate cyclo-ligase (ADP-forming) | ATP + 5-Formyltetrahydrofolate => ADP + Phosphate + 5-10-Methenyltetrahydrofolate | cytosol_0 | 6.3.3.2 | Latilactobacillus_sakei_ELA214391__testmultiplegenomes.RAST.CDS.1443 | -
Formate:tetrahydrofolate ligase (ADP-forming) | ATP + Formate + Tetrahydrofolate => ADP + Phosphate + 10-Formyltetrahydrofolate | cytosol_0 | 6.3.4.3 | Latilactobacillus_sakei_ELA214391__testmultiplegenomes.RAST.CDS.1006 | -
5,6,7,8-Tetrahydrofolate:NADP+ oxidoreductase | NADP + Tetrahydrofolate <=> NADPH + H+ + Dihydrofolate | cytosol_0 | 1.5.1.3 | Latilactobacillus_sakei_ELA214391__testmultiplegenomes.RAST.CDS.1058 or Latilactobacillus_sakei_ELA214391__testmultiplegenomes.RAST.CDS.1776 | -
Dihydrofolate:NADP+ oxidoreductase | NADP + Dihydrofolate <=> NADPH + H+ + Folate | cytosol_0 | 1.5.1.3 | Latilactobacillus_sakei_ELA214391__testmultiplegenomes.RAST.CDS.1776 or Latilactobacillus_sakei_ELA214391__testmultiplegenomes.RAST.CDS.1058 | -
5-methyltetrahydrofolate:NADP+ oxidoreductase | H+ + NADPH + 5-10-Methylenetetrahydrofolate => NADP + 5-Methyltetrahydrofolate | cytosol_0 | 1.5.1.20 | unknown gene | -

Genes: Latilactobacillus_sakei_ELA214391__testmultiplegenomes.RAST.CDS.743, Latilactobacillus_sakei_ELA214391__testmultiplegenomes.RAST.CDS.1443, Latilactobacillus_sakei_ELA214391__testmultiplegenomes.RAST.CDS.1006, Latilactobacillus_sakei_ELA214391__testmultiplegenomes.RAST.CDS.729, Latilactobacillus_sakei_ELA214391__testmultiplegenomes.RAST.CDS.1189, Latilactobacillus_sakei_ELA214391__testmultiplegenomes.RAST.CDS.1776, Latilactobacillus_sakei_ELA214391__testmultiplegenomes.RAST.CDS.1058